Transport, extracellular in an organism or community that the file does not name
Subsystem of iHN637_CO2 (FrekMown/chemocobra), a genome-scale metabolic model of an organism or community that the file does not name. It holds 19 reactions and 17 genes.
The model file names no subsystems; reactions are grouped by the subsystem or pathway that their identifiers have in BiGG, VMH, KEGG or MetaCyc, so a group may be only a fragment of its pathway.

1. Acetate reversible transport via proton symport
   Acetate [extracellular space] + H+ [extracellular space] <-> Acetate [cytosol] + H+ [cytosol]

2. L arganine reversible transport via proton symport
   L-Arginine [extracellular space] + H+ [extracellular space] <-> L-Arginine [cytosol] + H+ [cytosol]
   Genes: (CLJU_RS02325 and CLJU_RS02330) or CLJU_RS10530 or CLJU_RS13850

3. Biotin uptake
   Biotin [extracellular space] + H+ [extracellular space] -> Biotin [cytosol] + H+ [cytosol]
   Genes: CLJU_RS12040

4. CO2 transporter via diffusion
   CO2 [extracellular space] <-> CO2 [cytosol]

5. CO transporter via diffusion
   Carbon monoxide [cytosol] <-> Carbon monoxide [extracellular space]

6. D lactate transport via proton symport
   H+ [extracellular space] + D-Lactate [extracellular space] <-> H+ [cytosol] + D-Lactate [cytosol]
   Genes: CLJU_RS10610

7. Ethanol reversible transport
   Ethanol [extracellular space] <-> Ethanol [cytosol]

8. D-glucose transport in via proton symport
   D-Glucose [extracellular space] + H+ [extracellular space] -> D-Glucose [cytosol] + H+ [cytosol]

9. Glycerol transport via channel
   Glycerol [cytosol] <-> Glycerol [extracellular space]
   Genes: CLJU_RS07630 or CLJU_RS05835

10. Glycine reversible transport via proton symport
   Glycine [extracellular space] + H+ [extracellular space] -> Glycine [cytosol] + H+ [cytosol]
   Genes: CLJU_RS04100 or CLJU_RS08795

11. H2O transport via diffusion
   H2O [extracellular space] <-> H2O [cytosol]

12. L lysine reversible transport via proton symport
   H+ [extracellular space] + L-Lysine [extracellular space] <-> H+ [cytosol] + L-Lysine [cytosol]
   Genes: CLJU_RS10705 or CLJU_RS11985

13. L methionine reversible transport via proton symport
   H+ [extracellular space] + L-Methionine [extracellular space] <-> H+ [cytosol] + L-Methionine [cytosol]

14. Ammonia reversible transport
   Ammonium [extracellular space] <-> Ammonium [cytosol]
   Genes: (CLJU_RS21510 and CLJU_RS21515) or CLJU_RS01975

15. Phosphate reversible transport via symport
   H+ [extracellular space] + Phosphate [extracellular space] <-> H+ [cytosol] + Phosphate [cytosol]
   Genes: CLJU_RS06110

16. Na+/Proline-L symporter
   Sodium [extracellular space] + L-Proline [extracellular space] -> Sodium [cytosol] + L-Proline [cytosol]
   Genes: CLJU_RS10075

17. Pyridoxine transport via diffusion
   Pyridoxine [extracellular space] <-> Pyridoxine [cytosol]

18. Pyruvate transport in via proton symport
   H+ [extracellular space] + Pyruvate [extracellular space] <-> H+ [cytosol] + Pyruvate [cytosol]

19. Thiamine transport in via proton symport
   H+ [extracellular space] + Thiamin [extracellular space] -> H+ [cytosol] + Thiamin [cytosol]

Genes: CLJU_RS02325, CLJU_RS02330, CLJU_RS10530, CLJU_RS13850, CLJU_RS12040, CLJU_RS10610, CLJU_RS07630, CLJU_RS05835, CLJU_RS04100, CLJU_RS08795, CLJU_RS10705, CLJU_RS11985, CLJU_RS21510, CLJU_RS21515, CLJU_RS01975, CLJU_RS06110, CLJU_RS10075